One subsystem of 525897.5 (emmamglass/ProbioticsAndWomensHealth), a genome-scale metabolic model of Desulfomicrobium baculatum DSM 4028: 7 reactions and 7 genes.
The model file names no subsystems; reactions are grouped by the subsystem or pathway that their identifiers have in BiGG, VMH, KEGG or MetaCyc, so a group may be only a fragment of its pathway.
Gene identifiers with a prefix, such as dba:Dbac_1682, appear to be sequence matches in KEGG and can belong to other species.

1. L-Aspartate 1-Carboxy-Lyase (Beta-Alanine-Forming), EC 4.1.1.11, 4.1.1.15
   L-Aspartate + H+ -> beta-Alanine + CO2  (cytosol)
   Genes: dba:Dbac_1682

2. Pantoate:Beta-Alanine Ligase (Amp-Forming), EC 6.3.2.1
   beta-Alanine + Pantoate + ATP -> AMP + PAN + PPi + 2 H+  (cytosol)
   Genes: dba:Dbac_1683

3. 3-Aminopropanoate:2-oxoglutarate aminotransferase, EC 2.6.1.19, 2.6.1.55
   2-Oxoglutarate + beta-Alanine <-> 3-Oxopropanoate + L-Glutamate  (cytosol)
   Genes: dba:Dbac_2000

4. 3-aminopropanal:NAD+ oxidoreductase, EC 1.2.1.-, 1.2.1.19, 1.2.1.3
   3-Aminopropanal + H2O + NAD <-> NADH + 2 H+ + beta-Alanine  (cytosol)
   Genes: sld:T261_0279

5. Malonyl-CoA Decarboxylase, EC 4.1.1.9
   H+ + Malonyl-CoA -> CO2 + Acetyl-CoA  (cytosol)
   Genes: sme:SMa0151

6. 3-Hydroxypropionyl-CoA hydro-lyase, EC 4.2.1.116, 4.2.1.17
   3-Hydroxypropanoyl-CoA <-> H2O + Acrylyl-CoA  (cytosol)
   Genes: dex:HWD60_13890

7. Propanoyl-Coa:(Acceptor) 2,3-Oxidoreductase, EC 1.3.99.3
   Acrylyl-CoA + FADH2 -> FAD + Propionyl-CoA  (cytosol)
   Genes: dalk:DSCA_58830

Genes: dba:Dbac_1683, dba:Dbac_2000, dba:Dbac_1682, sme:SMa0151, dalk:DSCA_58830, dex:HWD60_13890, sld:T261_0279

Subsystem: beta-Alanine metabolism